One subsystem of KBase model GCF_000217815.1, a genome-scale metabolic model of Pseudothermotoga thermarum DSM 5069: 48 reactions and 27 genes.
The model file names no subsystems; reactions are grouped by the subsystem or pathway that their identifiers have in BiGG, VMH, KEGG or MetaCyc, so a group may be only a fragment of its pathway.

1. ATP:CMP phosphotransferase, EC 2.7.4.14, 2.7.4.25
   ATP + CMP + H+ <-> ADP + CDP  (cytosol)
   Genes: THETH_RS01580
   KEGG R00512

2. ATP:dCMP phosphotransferase, EC 2.7.4.14, 2.7.4.25
   ATP + H+ + dCMP <-> ADP + dCDP  (cytosol)
   Genes: THETH_RS01580
   KEGG R01665

3. dCTP:cytidine 5'-phosphotransferase, EC 2.7.1.48
   dCTP + Cytidine <-> CMP + H+ + dCDP  (cytosol)
   Genes: THETH_RS09675
   KEGG R02371

4. dCTP:uridine 5'-phosphotransferase, EC 2.7.1.48
   Uridine + dCTP <-> H+ + UMP + dCDP  (cytosol)
   Genes: THETH_RS09675
   KEGG R02327

5. dATP:uridine 5'-phosphotransferase, EC 2.7.1.48
   dATP + Uridine <-> H+ + UMP + dADP  (cytosol)
   Genes: THETH_RS09675
   KEGG R01549

6. UDP-glucose glucophosphohydrolase, EC 3.6.1.45, 3.6.1.8, 3.6.1.9
   H2O + UDP-glucose <-> 2 H+ + Glucose-1-phosphate + UMP  (cytosol)
   Genes: THETH_RS08005
   KEGG R00287

7. dTTP:uridine 5'-phosphotransferase, EC 2.7.1.48
   Uridine + TTP <-> H+ + UMP + dTDP  (cytosol)
   Genes: THETH_RS09675
   KEGG R02097

8. Uridine 5'-monophosphate phosphohydrolase, EC 3.1.3.5
   H2O + UMP -> Phosphate + Uridine  (cytosol)
   Genes: THETH_RS08005
   KEGG R00963

9. UTP:uridine 5'-phosphotransferase, EC 2.7.1.48
   UTP + Uridine <-> UDP + H+ + UMP  (cytosol)
   Genes: THETH_RS09675
   KEGG R00967

10. dGTP:uridine 5'-phosphotransferase, EC 2.7.1.48
   dGTP + Uridine <-> H+ + UMP + dGDP  (cytosol)
   Genes: THETH_RS09675
   KEGG R01880

11. GTP:uridine 5'-phosphotransferase, EC 2.7.1.48
   GTP + Uridine <-> GDP + H+ + UMP  (cytosol)
   Genes: THETH_RS09675 or THETH_RS04545
   KEGG R00968

12. ATP:uridine 5'-phosphotransferase, EC 2.7.1.48
   ATP + Uridine <-> ADP + H+ + UMP  (cytosol)
   Genes: THETH_RS09675 or THETH_RS04545
   KEGG R00964

13. dUTP:uridine 5'-phosphotransferase, EC 2.7.1.48
   Uridine + dUTP <-> H+ + UMP + dUDP  (cytosol)
   Genes: THETH_RS09675
   KEGG R02332

14. ITP:uridine 5'-phosphotransferase, EC 2.7.1.48
   ITP + Uridine <-> H+ + IDP + UMP  (cytosol)
   Genes: THETH_RS09675 or THETH_RS04545
   KEGG R00970

15. ITP:cytidine 5'-phosphotransferase, EC 2.7.1.48
   ITP + Cytidine <-> CMP + H+ + IDP  (cytosol)
   Genes: THETH_RS01580
   KEGG R00962

16. ATP:UMP phosphotransferase, EC 2.7.4.14, 2.7.4.22, 2.7.4.4
   ATP + H+ + UMP -> ADP + UDP  (cytosol)
   KEGG R00158

17. dUTP:cytidine 5'-phosphotransferase, EC 2.7.1.48
   dUTP + Cytidine <-> CMP + H+ + dUDP  (cytosol)
   Genes: THETH_RS09675
   KEGG R02372

18. dGTP:cytidine 5'-phosphotransferase, EC 2.7.1.48
   dGTP + Cytidine <-> CMP + H+ + dGDP  (cytosol)
   Genes: THETH_RS09675
   KEGG R02091

19. Uridine:phosphate alpha-D-ribosyltransferase, EC 2.4.2.2, 2.4.2.3
   Phosphate + Uridine <-> Uracil + Ribose 1-phosphate  (cytosol)
   Genes: THETH_RS02890 or THETH_RS06160
   KEGG R01876

20. uracil hydro-lyase (adding D-ribose 5-phosphate;pseudouridine-5'-phosphate-forming), EC 3.2.-.-, 4.2.1.70
   Uracil + ribose-5-phosphate -> H2O + Pseudouridine 5'-phosphate  (cytosol)
   Genes: (THETH_RS05305 and THETH_RS04900) or (THETH_RS06185 and THETH_RS03025 and THETH_RS05430)
   KEGG R01055

21. UMP:diphosphate phospho-alpha-D-ribosyltransferase, EC 2.4.2.9
   Uracil + PRPP -> PPi + H+ + UMP  (cytosol)
   Genes: THETH_RS04220 and THETH_RS03970
   KEGG R00966

22. deoxyuridine:orthophosphate 2-deoxy-D-ribosyltransferase, EC 2.4.2.1, 2.4.2.23, 2.4.2.3
   Phosphate + Deoxyuridine <-> Uracil + deoxyribose-1-phosphate  (cytosol)
   Genes: THETH_RS04565 or THETH_RS02890
   KEGG R02484

23. Cytidine:orthophosphate alpha-D-ribosyltransferase, EC 2.4.2.2
   Phosphate + Cytidine <-> Cytosine + Ribose 1-phosphate  (cytosol)
   Genes: THETH_RS02890
   KEGG R02296

24. dTTP:cytidine 5'-phosphotransferase, EC 2.7.1.48
   TTP + Cytidine <-> CMP + H+ + dTDP  (cytosol)
   Genes: THETH_RS09675
   KEGG R02096

25. ATP:dTMP phosphotransferase, EC 2.7.4.12, 2.7.4.13, 2.7.4.9
   ATP + H+ + dTMP <-> ADP + dTDP  (cytosol)
   Genes: THETH_RS04295
   KEGG R02094

26. dATP:cytidine 5'-phosphotransferase, EC 2.7.1.48
   dATP + Cytidine <-> CMP + H+ + dADP  (cytosol)
   Genes: THETH_RS09675
   KEGG R01548

27. 2'-Deoxycytidine 5'-monophosphate phosphohydrolase, EC 3.1.3.-, 3.1.3.5
   H2O + dCMP -> Phosphate + Deoxycytidine  (cytosol)
   Genes: THETH_RS08005
   KEGG R01664

28. Deoxycytidine aminohydrolase, EC 3.5.4.14, 3.5.4.5
   H2O + H+ + Deoxycytidine -> NH3 + Deoxyuridine  (cytosol)
   Genes: THETH_RS04945
   KEGG R02485

29. ATP:deoxyuridine 5'-phosphotransferase, EC 2.7.1.21
   ATP + Deoxyuridine <-> ADP + H+ + dUMP  (cytosol)
   Genes: THETH_RS02195
   KEGG R02099

30. 2'-Deoxyuridine 5'-monophosphate phosphohydrolase, EC 3.1.3.5
   H2O + dUMP -> Phosphate + Deoxyuridine  (cytosol)
   Genes: THETH_RS08005 or THETH_RS05320
   KEGG R02102

31. 5,10-methylenetetrahydrofolate,NADPH:dUMP C-methyltransferase, EC 2.1.1.148
   5-10-Methylenetetrahydrofolate + dUMP + FADH2 -> FAD + H+ + Tetrahydrofolate + dTMP  (cytosol)
   KEGG R06613

32. Thymidylate 5'-phosphohydrolase, EC 3.1.3.35, 3.1.3.5
   H2O + dTMP -> Phosphate + Thymidine  (cytosol)
   Genes: THETH_RS08005
   KEGG R01569

33. ATP:thymidine 5'-phosphotransferase, EC 2.7.1.21
   ATP + Thymidine <-> ADP + H+ + dTMP  (cytosol)
   Genes: THETH_RS02195
   KEGG R01567

34. Orotidine-5'-phosphate:diphosphate phospho-alpha-D-ribosyl-transferase, EC 2.4.2.10
   PRPP + Orotate -> PPi + H+ + Orotidylic acid  (cytosol)
   Genes: THETH_RS09665
   KEGG R01870

35. orotidine-5'-phosphate carboxy-lyase (UMP-forming), EC 4.1.1.23
   H+ + Orotidylic acid -> CO2 + UMP  (cytosol)
   Genes: THETH_RS09660
   KEGG R00965

36. (S)-Dihydroorotate amidohydrolase, EC 3.5.2.3
   H2O + S-Dihydroorotate <-> H+ + N-Carbamoyl-L-aspartate  (cytosol)
   Genes: THETH_RS09645
   KEGG R01993

37. Cytidine-5'-monophosphate phosphohydrolase, EC 3.1.3.5, 3.1.3.91
   H2O + CMP -> Phosphate + Cytidine  (cytosol)
   Genes: THETH_RS08005
   KEGG R00511

38. GTP:cytidine 5'-phosphotransferase, EC 2.7.1.-, 2.7.1.48
   GTP + Cytidine <-> GDP + CMP + H+  (cytosol)
   Genes: THETH_RS09675 or THETH_RS04545
   KEGG R00517

39. ATP:cytidine 5'-phosphotransferase, EC 2.7.1.-, 2.7.1.213, 2.7.1.48
   ATP + Cytidine <-> ADP + CMP + H+  (cytosol)
   Genes: THETH_RS09675 or THETH_RS04545
   KEGG R00513

40. UTP:cytidine 5'-phosphotransferase, EC 2.7.1.48
   UTP + Cytidine <-> UDP + CMP + H+  (cytosol)
   Genes: THETH_RS09675 or THETH_RS04545
   KEGG R00516

41. Cytidine aminohydrolase, EC 3.5.4.5
   H2O + H+ + Cytidine -> NH3 + Uridine  (cytosol)
   Genes: THETH_RS04945
   KEGG R01878

42. UTP:L-glutamine amido-ligase (ADP-forming), EC 6.3.4.2
   H2O + ATP + L-Glutamine + UTP -> ADP + Phosphate + L-Glutamate + CTP + 2 H+  (cytosol)
   Genes: THETH_RS10125
   KEGG R00573

43. 2'-Deoxyuridine 5'-triphosphate:oxydized-thioredoxin 2'-oxidoreductase, EC 1.17.4.2
   CTP + trdrd -> H2O + dCTP + trdox  (cytosol)
   Genes: THETH_RS01180
   KEGG R02022

44. NADPH:oxidized-thioredoxin oxidoreductase, EC 1.6.4.5, 1.8.1.9
   NADPH + H+ + trdox <-> NADP + trdrd  (cytosol)
   Genes: THETH_RS06075
   KEGG R02016

45. 2'-Deoxyuridine 5'-triphosphate:oxydized-thioredoxin 2'-oxidoreductase, EC 1.17.4.2
   UTP + trdrd -> H2O + dUTP + trdox  (cytosol)
   Genes: THETH_RS01180
   KEGG R02023

46. UTP:ammonia ligase(ADP-forming), EC 6.3.4.2
   ATP + NH3 + UTP <-> ADP + Phosphate + CTP + 2 H+  (cytosol)
   Genes: THETH_RS10125
   KEGG R00571

47. hydrogen-carbonate:L-glutamine amido-ligase (ADP-forming, carbamate-phosphorylating), EC 6.3.5.5
   H2O + 2 ATP + L-Glutamine + H2CO3 -> 2 ADP + Phosphate + L-Glutamate + 2 H+ + Carbamoylphosphate  (cytosol)
   Genes: THETH_RS07810 and THETH_RS07815
   KEGG R00575

48. Carbamoyl-phosphate:L-aspartate carbamoyltransferase, EC 2.1.3.2
   L-Aspartate + Carbamoylphosphate -> Phosphate + H+ + N-Carbamoyl-L-aspartate  (cytosol)
   Genes: THETH_RS01190 or THETH_RS01190
   KEGG R01397

Genes: THETH_RS01580, THETH_RS09675, THETH_RS08005, THETH_RS01180, THETH_RS09660, THETH_RS09665, THETH_RS09645, THETH_RS04545, THETH_RS02195, THETH_RS05305, THETH_RS04900, THETH_RS06185, THETH_RS03025, THETH_RS05430, THETH_RS04220, THETH_RS03970, THETH_RS10125, THETH_RS01190, THETH_RS07810, THETH_RS07815, THETH_RS02890, THETH_RS06160, THETH_RS04945, THETH_RS05320, THETH_RS04565, THETH_RS04295, THETH_RS06075

Subsystem: Pyrimidine metabolism